Result_M_barkeri_iMG746 (ankueken/SCC): Central Metabolism
Organism: an organism or community that the file does not name
45 reactions and 53 genes.

reaction | equation | compartment | EC | gene rule | PMID
ACYP_2: acylphosphatase 2 | Acetyl-phosphate + H2O => Acetate + H + Phosphate | cytosol | 3.6.1.7 | Mbar_A3282 | -
HSPMS: homospermidine synthase | 2 Putrescine => sym-Homospermidine + Ammonium | cytosol | 2.5.1.44 | Mbar_A2685 | -
PPA: inorganic diphosphatase | H2O + Diphosphate => H + 2 Phosphate | cytosol | 3.6.1.1 | Mbar_A1481 or Mbar_A3712 | -
RBPC: ribulose bisphosphate carboxylase | CO2 + H2O + D-Ribulose-1-5-bisphosphate => 2 3-Phospho-D-glycerate + 2 H | cytosol | 4.1.1.39 | Mbar_A0902 | -
MI3PP: myo-inositol 3-phosphatase | H2O + 1D-myo-Inositol 3-phosphate => myo-Inositol + Phosphate | cytosol | 3.1.3.25 | Mbar_A2190 | -
ALDD1: aldehyde dehydrogenase formaldehyde NAD | Formaldehyde + H2O + Nicotinamide-adenine-dinucleotide => Formate + 2 H + Nicotinamide-adenine-dinucleotide-reduced | cytosol | 1.2.1.46 | Mbar_A0774 and Mbar_A0775 | -
ME1_rev_rev: malic enzyme | CO2 + Nicotinamide-adenine-dinucleotide-reduced + Pyruvate => L-Malate + Nicotinamide-adenine-dinucleotide | cytosol | 1.1.1.38, 1.1.1.39 | Mbar_A3045 | -
ME1_rev: malic enzyme | L-Malate + Nicotinamide-adenine-dinucleotide => CO2 + Nicotinamide-adenine-dinucleotide-reduced + Pyruvate | cytosol | 1.1.1.38, 1.1.1.39 | Mbar_A3045 | -
UDPGDr_rev: UDPglucose 6 dehydrogenase | 3 H + 2 Nicotinamide-adenine-dinucleotide-reduced + UDP-D-glucuronate => H2O + 2 Nicotinamide-adenine-dinucleotide + UDPglucose | cytosol | - | Mbar_A1120 or Mbar_A1119 | -
ALDD2x: aldehyde dehydrogenase acetaldehyde NAD | Acetaldehyde + H2O + Nicotinamide-adenine-dinucleotide => Acetate + 2 H + Nicotinamide-adenine-dinucleotide-reduced | cytosol | 1.2.1.3, 1.2.1.5 | Mbar_A2387 | -
UDPGDr: UDPglucose 6 dehydrogenase | H2O + 2 Nicotinamide-adenine-dinucleotide + UDPglucose => 3 H + 2 Nicotinamide-adenine-dinucleotide-reduced + UDP-D-glucuronate | cytosol | - | Mbar_A1120 or Mbar_A1119 | -
GLCS2: glycogen synthase UDPGlc | UDPglucose => Glycogen C6H10O5 + H + UDP | cytosol | - | Mbar_A0296 | -
GLCGSD: glucan 1 4 alpha glucosidase | Glycogen C6H10O5 + H2O => D-Glucose | cytosol | - | Mbar_A0540 or Mbar_A1916 | -
GLCP: glycogen phosphorylase | Glycogen C6H10O5 + Phosphate => D-Glucose-1-phosphate | cytosol | - | Mbar_A1369 or Mbar_A3653 or Mbar_A3640 or Mbar_A2997 | -
GALUi: UTP glucose 1 phosphate uridylyltransferase irreversible | D-Glucose-1-phosphate + H + UTP => Diphosphate + UDPglucose | cytosol | 2.7.7.64, 2.7.7.9 | Mbar_A1121 or Mbar_A2905 | -
UDPG4E: UDPglucose 4 epimerase | UDPglucose => UDPgalactose | cytosol | 5.1.3.2 | Mbar_A0021 or Mbar_A0036 or Mbar_A1122 | -
UDPG4E_rev: UDPglucose 4 epimerase | UDPgalactose => UDPglucose | cytosol | 5.1.3.2 | Mbar_A0021 or Mbar_A0036 or Mbar_A1122 | -
PGMT: phosphoglucomutase | D-Glucose-1-phosphate => D-Glucose-6-phosphate | cytosol | 5.4.2.2, 5.4.2.5, 5.4.2.8 | Mbar_A0192 or Mbar_A0742 or Mbar_A2021 | -
PGMT_rev: phosphoglucomutase | D-Glucose-6-phosphate => D-Glucose-1-phosphate | cytosol | 5.4.2.2, 5.4.2.5, 5.4.2.8 | Mbar_A0192 or Mbar_A0742 or Mbar_A2021 | -
POR2: pyruvate synthase | Coenzyme-A + 2 ferredoxin-oxidized-24Fe-4S + Pyruvate => Acetyl-CoA + CO2 + 2 ferredoxin-reduced-24Fe-4S + H | cytosol | - | Mbar_A1002 and Mbar_A1000 and Mbar_A1001 and (Mbar_A3180 or Mbar_A0999) | -
POR2_rev: pyruvate synthase | Acetyl-CoA + CO2 + 2 ferredoxin-reduced-24Fe-4S + H => Coenzyme-A + 2 ferredoxin-oxidized-24Fe-4S + Pyruvate | cytosol | - | Mbar_A1002 and Mbar_A1000 and Mbar_A1001 and (Mbar_A3180 or Mbar_A0999) | -
PPDK: Pyruvate phosphate dikinase | ATP + Phosphate + Pyruvate => AMP + H + Phosphoenolpyruvate + Diphosphate | cytosol | 2.7.9.1 | Mbar_A1396 | -
PYRFALDC: Hydroxyacetone synthase | Formaldehyde + H + Pyruvate => CO2 + Acetol | cytosol | - | (Mbar_A0218 or Mbar_A0428 or Mbar_A0438 or Mbar_A2541) and Mbar_A0219 | -
ALR2(f420)_rev: Acetol oxidation | coenzyme-ferredoxin-420-2-oxidized + H + Acetol => coenzyme-ferredoxin-420-2-reduced + Methylglyoxal | cytosol | - | Mbar_A0763 or Mbar_A2639 or Mbar_A3350 | -
ALR2(f420): Acetol oxidation | coenzyme-ferredoxin-420-2-reduced + Methylglyoxal => coenzyme-ferredoxin-420-2-oxidized + H + Acetol | cytosol | - | Mbar_A0763 or Mbar_A2639 or Mbar_A3350 | -
ALCD22_L(f420)_rev: Alcohol dehydrogenase (L-lactaldehyde by F420) | coenzyme-ferredoxin-420-2-oxidized + H + L-Lactaldehyde => coenzyme-ferredoxin-420-2-reduced + Methylglyoxal | cytosol | - | - | -
ALCD22_L(f420): Alcohol dehydrogenase (L-lactaldehyde by F420) | coenzyme-ferredoxin-420-2-reduced + Methylglyoxal => coenzyme-ferredoxin-420-2-oxidized + H + L-Lactaldehyde | cytosol | - | - | -
DKFPS2: 6 deoxy 5 ketofructose 1 phosphate synthase 2 (from fdp) | D-Fructose-1-6-bisphosphate + Methylglyoxal => 6-deoxy-5-ketofructose-1-phosphate + Glyceraldehyde-3-phosphate | cytosol | 2.2.1.11 | Mbar_A0176 or Mbar_A2224 | -
DKFPS2_rev: 6 deoxy 5 ketofructose 1 phosphate synthase 2 (from fdp) | 6-deoxy-5-ketofructose-1-phosphate + Glyceraldehyde-3-phosphate => D-Fructose-1-6-bisphosphate + Methylglyoxal | cytosol | 2.2.1.11 | Mbar_A0176 or Mbar_A2224 | -
FBP2: Fructose 1 phosphate synthase | D-Fructose-1-6-bisphosphate + H2O => D-Fructose-1-phosphate + Phosphate | cytosol | - | - | -
FBA2: D Fructose 1 phosphate D glyceraldehyde 3 phosphate lyase | D-Fructose-1-phosphate => Dihydroxyacetone-phosphate + D-Glyceraldehyde | cytosol | 4.1.2.13 | Mbar_A0753 or Mbar_A0920 | -
FBA2_rev: D Fructose 1 phosphate D glyceraldehyde 3 phosphate lyase | Dihydroxyacetone-phosphate + D-Glyceraldehyde => D-Fructose-1-phosphate | cytosol | 4.1.2.13 | Mbar_A0753 or Mbar_A0920 | -
DKFPS3: 6 deoxy 5 ketofructose 1 phosphate synthase 3 (from f1p) | D-Fructose-1-phosphate + Methylglyoxal => 6-deoxy-5-ketofructose-1-phosphate + D-Glyceraldehyde | cytosol | - | Mbar_A0176 or Mbar_A2224 | -
DKFPS3_rev: 6 deoxy 5 ketofructose 1 phosphate synthase 3 (from f1p) | 6-deoxy-5-ketofructose-1-phosphate + D-Glyceraldehyde => D-Fructose-1-phosphate + Methylglyoxal | cytosol | - | Mbar_A0176 or Mbar_A2224 | -
ALCD19y: Glycerol:NADP+ oxidoreductase | D-Glyceraldehyde + H + Nicotinamide-adenine-dinucleotide-phosphate-reduced => Glycerol + Nicotinamide-adenine-dinucleotide-phosphate | cytosol | 1.1.1.2, 1.1.1.21, 1.1.1.372 | Mbar_A0771 or Mbar_A2344 | -
MGSA2: 6 deoxy 5 ketofructose 1 phosphate synthase 3 (from f1p) | Glyceraldehyde-3-phosphate => Phosphate + Methylglyoxal | cytosol | - | Mbar_A0934 | -
MAN1PT2r: mannose 1 phosphate guanylyltransferase GDP reversible | GDP + H + D-Mannose-1-phosphate => GDP-D-mannose + Phosphate | cytosol | - | Mbar_A0229 or Mbar_A1937 | -
MAN1PT2r_rev: mannose 1 phosphate guanylyltransferase GDP reversible | GDP-D-mannose + Phosphate => GDP + H + D-Mannose-1-phosphate | cytosol | - | Mbar_A0229 or Mbar_A1937 | -
MAN1PT: GTP:alpha-D-mannose-1-phosphate guanylyltransferase | GTP + H + D-Mannose-1-phosphate => GDP-D-mannose + Diphosphate | cytosol | 2.7.7.13 | Mbar_A0229 or Mbar_A1937 | -
CTPRIBFLVTX: CTP:riboflavin 5'-phosphotransferase | CTP + Riboflavin => CDP + FMN + H | cytosol | - | Mbar_A1523 | -
CTPRIBFLVTX_rev: CTP:riboflavin 5'-phosphotransferase | CDP + FMN + H => CTP + Riboflavin | cytosol | - | Mbar_A1523 | -
AH6PI: Arabino-3-hexulose-6-P Isomerase | Arabino-3-hexulose-6-P => D-Fructose-6-phosphate | cytosol | - | Mbar_A3132 | -
AH6PI_rev: Arabino-3-hexulose-6-P Isomerase | D-Fructose-6-phosphate => Arabino-3-hexulose-6-P | cytosol | - | Mbar_A3132 | -
RU5PS_rev: Ribulose-5-P Synthetase | Arabino-3-hexulose-6-P => Formaldehyde + D-Ribulose-5-phosphate | cytosol | - | Mbar_A0935 | -
RU5PS: Ribulose-5-P Synthetase | Formaldehyde + D-Ribulose-5-phosphate => Arabino-3-hexulose-6-P | cytosol | - | Mbar_A0935 | -

Genes: Mbar_A3282, Mbar_A0774, Mbar_A0775, Mbar_A2387, Mbar_A0753, Mbar_A0920, Mbar_A1121, Mbar_A2905, Mbar_A0540, Mbar_A1916, Mbar_A1369, Mbar_A3653, Mbar_A3640, Mbar_A2997, Mbar_A0296, Mbar_A2685, Mbar_A0229, Mbar_A1937, Mbar_A3045, Mbar_A0192, Mbar_A0742, Mbar_A2021, Mbar_A1002, Mbar_A1000, Mbar_A1001, Mbar_A3180, Mbar_A0999, Mbar_A1481, Mbar_A3712, Mbar_A1396, Mbar_A0902, Mbar_A0021, Mbar_A0036, Mbar_A1122, Mbar_A1120, Mbar_A1119, Mbar_A1523, Mbar_A2190, Mbar_A0176, Mbar_A2224, Mbar_A0934, Mbar_A0218, Mbar_A0428, Mbar_A0438, Mbar_A2541, Mbar_A0219, Mbar_A0763, Mbar_A2639, Mbar_A3350, Mbar_A3132, Mbar_A0935, Mbar_A0771, Mbar_A2344